bin_151 (msysbio/microbetag): Glycerophospholipid metabolism
Organism: an organism or community that the file does not name
89 reactions and 14 genes.
The model file names no subsystems; reactions are grouped by the subsystem or pathway that their identifiers have in BiGG, VMH, KEGG or MetaCyc, so a group may be only a fragment of its pathway.

1. Acyl-(acyl carrier protein):phosphate acyltransferase (C12:0)
   Dodecanoyl-ACP (n-C12:0ACP) + H+ + Phosphate => Acyl carrier protein + Dodecanoly-phosphate (n-C12:0)  (cytosol)
   Genes: c_000000674287_2

2. Acyl-phosphate:glycerol-3-phosphate acyltransferase (C12:0)
   Dodecanoly-phosphate (n-C12:0) + Glycerol 3-phosphate => 1-dodecanoyl-sn-glycerol 3-phosphate + H+ + Phosphate  (cytosol)
   Genes: c_000000390661_2

3. 1-tetradecanoyl-sn-glycerol 3-phosphate O-acyltransferase (n-C12:0), EC 2.3.1.51
   1-dodecanoyl-sn-glycerol 3-phosphate + Dodecanoyl-ACP (n-C12:0ACP) => Acyl carrier protein + 1,2-didodecanoyl-sn-glycerol 3-phosphate  (cytosol)
   Genes: c_000000569366_2

4. CDP-diacylglycerol synthetase (n-C12:0), EC 2.7.7.41
   CTP + H+ + 1,2-didodecanoyl-sn-glycerol 3-phosphate => CDP-1,2-didodecanoylglycerol + Diphosphate  (cytosol)
   Genes: c_000000079724_7

5. Phosphatidylglycerol synthase (n-C12:0), EC 2.7.8.5
   CDP-1,2-didodecanoylglycerol + Glycerol 3-phosphate => CMP + H+ + Phosphatidylglycerophosphate (didodecanoyl, n-C12:0)  (cytosol)
   Genes: c_000000061316_13

6. Phosphatidylglycerol phosphate phosphatase (n-C14:0), EC 3.1.3.27
   H2O + Phosphatidylglycerophosphate (didodecanoyl, n-C12:0) => Phosphatidylglycerol (didodecanoyl, n-C12:0) + Phosphate  (cytosol)
   Genes: c_000000061316_12

7. Acylphosphatase (C12:0)
   Dodecanoly-phosphate (n-C12:0) + H2O => Dodecanoate (n-C12:0) + 2 H+ + Phosphate  (cytosol)
   Genes: c_000000087294_7

8. 2-acyl-glycerophospho-ethanolamine acyltransferase (n-C12:0)
   2-Acyl-sn-glycero-3-phosphoethanolamine (n-C12:0) + ATP + Dodecanoate (n-C12:0) => AMP + Phosphatidylethanolamine (didodecanoyl, n-C12:0) + Diphosphate  (cytosol)

9. Acyl-(acyl carrier protein):phosphate acyltransferase (C14:1)
   H+ + Phosphate + Cis-tetradec-7-enoyl-[acyl-carrier protein] (n-C14:1) => Acyl carrier protein + Tetradecanoyl-phosphate (n-C14:1)  (cytosol)
   Genes: c_000000674287_2

10. Acyl-phosphate:glycerol-3-phosphate acyltransferase (C14:1)
   Glycerol 3-phosphate + Tetradecanoyl-phosphate (n-C14:1) => 1-tetradec-7-enoyl-sn-glycerol 3-phosphate + H+ + Phosphate  (cytosol)
   Genes: c_000000390661_2

11. 1-tetradec-7-enoyl-sn-glycerol 3-phosphate O-acyltransferase (n-C14:1), EC 2.3.1.51
   1-tetradec-7-enoyl-sn-glycerol 3-phosphate + Cis-tetradec-7-enoyl-[acyl-carrier protein] (n-C14:1) => Acyl carrier protein + 1,2-ditetradec-7-enoyl-sn-glycerol 3-phosphate  (cytosol)
   Genes: c_000000569366_2

12. CDP-diacylglycerol synthetase (n-C14:1), EC 2.7.7.41
   CTP + H+ + 1,2-ditetradec-7-enoyl-sn-glycerol 3-phosphate => CDP-1,2-ditetradec-7-enoylglycerol + Diphosphate  (cytosol)

13. Phosphatidylglycerol synthase (n-C14:1)
   CDP-1,2-ditetradec-7-enoylglycerol + Glycerol 3-phosphate => CMP + H+ + Phosphatidylglycerophosphate (ditetradec-7-enoyl, n-C14:1)  (cytosol)
   Genes: c_000000061316_13

14. Phosphatidylglycerol phosphate phosphatase (n-C14:1)
   H2O + Phosphatidylglycerophosphate (ditetradec-7-enoyl, n-C14:1) => Phosphatidylglycerol (ditetradec-7-enoyl, n-C14:1) + Phosphate  (cytosol)
   Genes: c_000000061316_12

15. Acylphosphatase (C14:1)
   H2O + Tetradecanoyl-phosphate (n-C14:1) => 2 H+ + Phosphate + Tetradecenoate (n-C14:1)  (cytosol)
   Genes: c_000000087294_7

16. 2-acyl-glycerophospho-ethanolamine acyltransferase (n-C14:1)
   2-Acyl-sn-glycero-3-phosphoethanolamine (n-C14:1) + ATP + Tetradecenoate (n-C14:1) => AMP + Phosphatidylethanolamine (ditetradec-7-enoyl, n-C14:1) + Diphosphate  (cytosol)

17. Acyl-(acyl carrier protein):phosphate acyltransferase (C16:1)
   H+ + Cis-hexadec-9-enoyl-[acyl-carrier protein] (n-C16:1) + Phosphate => Acyl carrier protein + Hexadecanoyl-phosphate (n-C16:1)  (cytosol)
   Genes: c_000000674287_2

18. Acyl-phosphate:glycerol-3-phosphate acyltransferase (C16:1)
   Glycerol 3-phosphate + Hexadecanoyl-phosphate (n-C16:1) => 1-hexadec-9-enoyl-sn-glycerol 3-phosphate + H+ + Phosphate  (cytosol)
   Genes: c_000000390661_2

19. 1-hexadec-7-enoyl-sn-glycerol 3-phosphate O-acyltransferase (n-C16:1), EC 2.3.1.51
   1-hexadec-9-enoyl-sn-glycerol 3-phosphate + Cis-hexadec-9-enoyl-[acyl-carrier protein] (n-C16:1) => Acyl carrier protein + 1,2-dihexadec-9-enoyl-sn-glycerol 3-phosphate  (cytosol)
   Genes: c_000000117405_3 or c_000000569366_2

20. CDP-diacylglycerol synthetase (n-C16:1), EC 2.7.7.41
   CTP + H+ + 1,2-dihexadec-9-enoyl-sn-glycerol 3-phosphate => CDP-1,2-dihexadec-9-enoylglycerol + Diphosphate  (cytosol)
   Genes: c_000000079724_7

21. Phosphatidylglycerol synthase (n-C16:1), EC 2.7.8.5
   CDP-1,2-dihexadec-9-enoylglycerol + Glycerol 3-phosphate => CMP + H+ + Phosphatidylglycerophosphate (dihexadec-9-enoyl, n-C16:1)  (cytosol)
   Genes: c_000000061316_13

22. Phosphatidylglycerol phosphate phosphatase (n-C16:1), EC 3.1.3.27
   H2O + Phosphatidylglycerophosphate (dihexadec-9-enoyl, n-C16:1) => Phosphatidylglycerol (dihexadec-9-enoyl, n-C16:1) + Phosphate  (cytosol)
   Genes: c_000000061316_12

23. Phosphatidylserine syntase (n-C16:1), EC 2.7.8.8
   CDP-1,2-dihexadec-9-enoylglycerol + L-Serine => CMP + H+ + Phosphatidylserine (dihexadec-9-enoyl, n-C16:1)  (cytosol)

24. Phosphatidylserine decarboxylase (n-C16:1), EC 4.1.1.65
   H+ + Phosphatidylserine (dihexadec-9-enoyl, n-C16:1) => CO2 + Phosphatidylethanolamine (dihexadec-9enoyl, n-C16:1)  (cytosol)

25. Phosphatidate phosphatase (n-C16:1)
   H2O + 1,2-dihexadec-9-enoyl-sn-glycerol 3-phosphate => 1,2-Diacyl-sn-glycerol (dihexadec-9-enoyl, n-C16:1) + Phosphate  (cytosol)
   Genes: c_000000052598_4

26. Diacylglycerol kinase (n-C16:1)
   1,2-Diacyl-sn-glycerol (dihexadec-9-enoyl, n-C16:1) + ATP => ADP + H+ + 1,2-dihexadec-9-enoyl-sn-glycerol 3-phosphate  (cytosol)

27. Acylphosphatase (C16:1)
   H2O + Hexadecanoyl-phosphate (n-C16:1) => 2 H+ + Hexadecenoate (n-C16:1) + Phosphate  (cytosol)
   Genes: c_000000087294_7

28. Aldose reductase (acetol)
   Acetol cytosol + H+ + NADH => (R)-Propane-1,2-diol + NAD+  (cytosol)

29. Diacylglycerol kinase (n-C12:0)
   1,2-Diacyl-sn-glycerol (didodecanoyl, n-C12:0) + ATP => ADP + H+ + 1,2-didodecanoyl-sn-glycerol 3-phosphate  (cytosol)

30. Diacylglycerol kinase (n-C14:0)
   1,2-Diacyl-sn-glycerol (ditetradecanoyl, n-C14:0) + ATP => ADP + H+ + 1,2-ditetradecanoyl-sn-glycerol 3-phosphate  (cytosol)

31. CDP-diacylglycerol synthetase (n-C14:0), EC 2.7.7.41
   CTP + H+ + 1,2-ditetradecanoyl-sn-glycerol 3-phosphate => CDP-1,2-ditetradecanoylglycerol + Diphosphate  (cytosol)
   Genes: c_000000079724_7

32. Phosphatidylglycerol synthase (n-C14:0)
   CDP-1,2-ditetradecanoylglycerol + Glycerol 3-phosphate => CMP + H+ + Phosphatidylglycerophosphate (ditetradecanoyl, n-C14:0)  (cytosol)
   Genes: c_000000061316_13

33. Phosphatidylglycerol phosphate phosphatase (n-C14:0)
   H2O + Phosphatidylglycerophosphate (ditetradecanoyl, n-C14:0) => Phosphatidylglycerol (ditetradecanoyl, n-C14:0) + Phosphate  (cytosol)
   Genes: c_000000061316_12

34. Diacylglycerol kinase (n-C14:1)
   1,2-Diacyl-sn-glycerol (ditetradec-7-enoyl, n-C14:1) + ATP => ADP + H+ + 1,2-ditetradec-7-enoyl-sn-glycerol 3-phosphate  (cytosol)

35. Glycerol 3 phosphate dehydrogenase  NAD, EC 1.1.1.8, 1.1.1.94
   Dihydroxyacetone phosphate + H+ + NADH <=> Glycerol 3-phosphate + NAD+  (cytosol)
   Genes: c_000000409663_1 or c_000000849289_1 or c_000001237414_3

36. Glycerol-3-phosphate acyltransferase (C12:0), EC 2.3.1.15
   Dodecanoyl-ACP (n-C12:0ACP) + Glycerol 3-phosphate => 1-dodecanoyl-sn-glycerol 3-phosphate + Acyl carrier protein  (cytosol)
   Genes: c_000000674287_2 or c_000001067168_1

37. Glycerol-3-phosphate acyltransferase (C14:1), EC 2.3.1.15
   Glycerol 3-phosphate + Cis-tetradec-7-enoyl-[acyl-carrier protein] (n-C14:1) => 1-tetradec-7-enoyl-sn-glycerol 3-phosphate + Acyl carrier protein  (cytosol)
   Genes: c_000000674287_2

38. Glycerol-3-phosphate acyltransferase (C16:1), EC 2.3.1.15
   Glycerol 3-phosphate + Cis-hexadec-9-enoyl-[acyl-carrier protein] (n-C16:1) => 1-hexadec-9-enoyl-sn-glycerol 3-phosphate + Acyl carrier protein  (cytosol)
   Genes: c_000000674287_2 or c_000001067168_1

39. Phosphatidylglycerol synthase (n-C16:0), EC 2.7.8.5
   CDP-1,2-dihexadecanoylglycerol + Glycerol 3-phosphate => CMP + H+ + Phosphatidylglycerophosphate (dihexadecanoyl, n-C16:0)  (cytosol)
   Genes: c_000000061316_13

40. Phosphatidylglycerol phosphate phosphatase (n-C16:0), EC 3.1.3.27
   H2O + Phosphatidylglycerophosphate (dihexadecanoyl, n-C16:0) => Phosphatidylglycerol (dihexadecanoyl, n-C16:0) + Phosphate  (cytosol)
   Genes: c_000000061316_12

41. Phosphatidylglycerol synthase (n-C18:0), EC 2.7.8.5
   CDP-1,2-dioctadecanoylglycerol + Glycerol 3-phosphate => CMP + H+ + Phosphatidylglycerophosphate (dioctadecanoyl, n-C18:0)  (cytosol)
   Genes: c_000000061316_13

42. Phosphatidylglycerol phosphate phosphatase (n-C18:0), EC 3.1.3.27
   H2O + Phosphatidylglycerophosphate (dioctadecanoyl, n-C18:0) => Phosphatidylglycerol (dioctadecanoyl, n-C18:0) + Phosphate  (cytosol)
   Genes: c_000000061316_12

43. Phosphatidylglycerol synthase (n-C18:1), EC 2.7.8.5
   CDP-1,2-dioctadec-11-enoylglycerol + Glycerol 3-phosphate => CMP + H+ + Phosphatidylglycerophosphate (dioctadec-11-enoyl, n-C18:1)  (cytosol)
   Genes: c_000000061316_13

44. Phosphatidylglycerol phosphate phosphatase (n-C18:1), EC 3.1.3.27
   H2O + Phosphatidylglycerophosphate (dioctadec-11-enoyl, n-C18:1) => Phosphatidylglycerol (dioctadec-11-enoyl, n-C18:1) + Phosphate  (cytosol)
   Genes: c_000000061316_12

45. Lysophospholipase L2 (2-acylglycerophosphoethanolamine, n-C16:1)
   2-Acyl-sn-glycero-3-phosphoethanolamine (n-C16:1) + H2O => Sn-Glycero-3-phosphoethanolamine + H+ + Hexadecenoate (n-C16:1)  (cytosol)

46. Glycerophosphodiester phosphodiesterase (Glycerophosphoethanolamine), EC 3.1.4.2, 3.1.4.46
   Sn-Glycero-3-phosphoethanolamine + H2O => Ethanolamine + Glycerol 3-phosphate + H+  (cytosol)
   Genes: c_000000067925_8

47. Lysophospholipase L2 (2-acylglycerophosphoglycerol, n-C12:0)
   2-Acyl-sn-glycero-3-phosphoglycerol (n-C12:0) + H2O => Dodecanoate (n-C12:0) + Glycerophosphoglycerol + H+  (cytosol)

48. Glycerophosphodiester phosphodiesterase (Glycerophosphoglycerol), EC 3.1.4.46
   Glycerophosphoglycerol + H2O => Glycerol 3-phosphate + Glycerol + H+  (cytosol)
   Genes: c_000000067925_8

49. Lysophospholipase L2 (2-acylglycerophosphoglycerol, n-C14:1)
   2-Acyl-sn-glycero-3-phosphoglycerol (n-C14:1) + H2O => Glycerophosphoglycerol + H+ + Tetradecenoate (n-C14:1)  (cytosol)

50. Lysophospholipase L2 (2-acylglycerophosphoglycerol, n-C16:1)
   2-Acyl-sn-glycero-3-phosphoglycerol (n-C16:1) + H2O => Glycerophosphoglycerol + H+ + Hexadecenoate (n-C16:1)  (cytosol)

51. Phosphatidate phosphatase (periplasmic, n-C12:0)
   H2O + 1,2-didodecanoyl-sn-glycerol 3-phosphate => 1,2-Diacyl-sn-glycerol (didodecanoyl, n-C12:0) + Phosphate  (periplasm)

52. Phosphatidate phosphatase (periplasmic, n-C14:1)
   H2O + 1,2-ditetradec-7-enoyl-sn-glycerol 3-phosphate => 1,2-Diacyl-sn-glycerol (ditetradec-7-enoyl, n-C14:1) + Phosphate  (periplasm)

53. Phosphatidylglycerol phosphate phosphatase (periplasm, n-C14:0), EC 3.1.3.27
   H2O + Phosphatidylglycerophosphate (didodecanoyl, n-C12:0) => Phosphatidylglycerol (didodecanoyl, n-C12:0) + Phosphate  (periplasm)
   Genes: c_000000061316_12

54. Phospholipase A1 (phosphatidylglycerol, n-C12:0) (periplasm)
   H2O + Phosphatidylglycerol (didodecanoyl, n-C12:0) => 2-Acyl-sn-glycero-3-phosphoglycerol (n-C12:0) + Dodecanoate (n-C12:0) + H+  (periplasm)

55. Phosphatidylglycerol phosphate phosphatase (periplasm, n-C14:0)
   H2O + Phosphatidylglycerophosphate (ditetradecanoyl, n-C14:0) => Phosphatidylglycerol (ditetradecanoyl, n-C14:0) + Phosphate  (periplasm)
   Genes: c_000000061316_12

56. Cardiolipin synthase (periplasmic, n-C14:0)
   2 Phosphatidylglycerol (ditetradecanoyl, n-C14:0) <=> Cardiolipin (tetratetradecanoyl, n-C14:0) + Glycerol  (periplasm)

57. Cardiolipin hydrolase (periplasm, n-C14:0)
   Cardiolipin (tetratetradecanoyl, n-C14:0) + H2O => H+ + 1,2-ditetradecanoyl-sn-glycerol 3-phosphate + Phosphatidylglycerol (ditetradecanoyl, n-C14:0)  (periplasm)

58. Phosphatidate phosphatase (periplasmic, n-C14:0)
   H2O + 1,2-ditetradecanoyl-sn-glycerol 3-phosphate => 1,2-Diacyl-sn-glycerol (ditetradecanoyl, n-C14:0) + Phosphate  (periplasm)

59. Cardiolipin synthase (periplasmic, n-C16:0)
   2 Phosphatidylglycerol (dihexadecanoyl, n-C16:0) <=> Cardiolipin (tetrahexadecanoyl, n-C16:0) + Glycerol  (periplasm)

60. Cardiolipin hydrolase (periplasm, n-C16:0)
   Cardiolipin (tetrahexadecanoyl, n-C16:0) + H2O => H+ + 1,2-dihexadecanoyl-sn-glycerol 3-phosphate + Phosphatidylglycerol (dihexadecanoyl, n-C16:0)  (periplasm)

61. Phosphatidate phosphatase (periplasmic, n-C16:0), EC 3.1.3.4
   H2O + 1,2-dihexadecanoyl-sn-glycerol 3-phosphate => 1,2-Diacyl-sn-glycerol (dihexadecanoyl, n-C16:0) + Phosphate  (periplasm)

62. Cardiolipin synthase (periplasmic, n-C16:1)
   2 Phosphatidylglycerol (dihexadec-9-enoyl, n-C16:1) <=> Cardiolipin (tetrahexadec-9-enoyl, n-C16:1) + Glycerol  (periplasm)

63. Cardiolipin hydrolase (periplasm, n-C16:1)
   Cardiolipin (tetrahexadec-9-enoyl, n-C16:1) + H2O => H+ + 1,2-dihexadec-9-enoyl-sn-glycerol 3-phosphate + Phosphatidylglycerol (dihexadec-9-enoyl, n-C16:1)  (periplasm)

64. Phosphatidate phosphatase (periplasmic, n-C16:1)
   H2O + 1,2-dihexadec-9-enoyl-sn-glycerol 3-phosphate => 1,2-Diacyl-sn-glycerol (dihexadec-9-enoyl, n-C16:1) + Phosphate  (periplasm)

65. Phospholipase A1 (phosphatidylglycerol, n-C16:1) (periplasm)
   H2O + Phosphatidylglycerol (dihexadec-9-enoyl, n-C16:1) => 2-Acyl-sn-glycero-3-phosphoglycerol (n-C16:1) + H+ + Hexadecenoate (n-C16:1)  (periplasm)

66. Cardiolipin synthase (periplasmic, n-C18:0)
   2 Phosphatidylglycerol (dioctadecanoyl, n-C18:0) <=> Cardiolipin (tetraoctadecanoyl, n-C18:0) + Glycerol  (periplasm)

67. Cardiolipin hydrolase (periplasm, n-C18:0)
   Cardiolipin (tetraoctadecanoyl, n-C18:0) + H2O => H+ + 1,2-dioctadecanoyl-sn-glycerol 3-phosphate + Phosphatidylglycerol (dioctadecanoyl, n-C18:0)  (periplasm)

68. Phosphatidate phosphatase (periplasmic, n-C18:0)
   H2O + 1,2-dioctadecanoyl-sn-glycerol 3-phosphate => 1,2-Diacyl-sn-glycerol (dioctadecanoyl, n-C18:0) + Phosphate  (periplasm)

69. Cardiolipin synthase (periplasmic, n-C18:1)
   2 Phosphatidylglycerol (dioctadec-11-enoyl, n-C18:1) <=> Cardiolipin (tetraoctadec-11-enoyl, n-C18:1) + Glycerol  (periplasm)

70. Cardiolipin hydrolase (periplasm, n-C18:1)
   Cardiolipin (tetraoctadec-11-enoyl, n-C18:1) + H2O => H+ + 1,2-dioctadec-11-enoyl-sn-glycerol 3-phosphate + Phosphatidylglycerol (dioctadec-11-enoyl, n-C18:1)  (periplasm)

71. Phosphatidate phosphatase (periplasmic, n-C18:1)
   H2O + 1,2-dioctadec-11-enoyl-sn-glycerol 3-phosphate => 1,2-Diacyl-sn-glycerol (dioctadec-11-enoyl, n-C18:1) + Phosphate  (periplasm)

72. Phosphatidylglycerol phosphate phosphatase (periplasm, n-C14:1)
   H2O + Phosphatidylglycerophosphate (ditetradec-7-enoyl, n-C14:1) => Phosphatidylglycerol (ditetradec-7-enoyl, n-C14:1) + Phosphate  (periplasm)
   Genes: c_000000061316_12

73. Phospholipase A1 (phosphatidylglycerol, n-C14:1) (periplasm)
   H2O + Phosphatidylglycerol (ditetradec-7-enoyl, n-C14:1) => 2-Acyl-sn-glycero-3-phosphoglycerol (n-C14:1) + H+ + Tetradecenoate (n-C14:1)  (periplasm)

74. Phosphatidylglycerol phosphate phosphatase (periplasm, n-C16:0), EC 3.1.3.27
   H2O + Phosphatidylglycerophosphate (dihexadecanoyl, n-C16:0) => Phosphatidylglycerol (dihexadecanoyl, n-C16:0) + Phosphate  (periplasm)
   Genes: c_000000061316_12

75. Phosphatidylglycerol phosphate phosphatase (periplasm, n-C16:1), EC 3.1.3.27
   H2O + Phosphatidylglycerophosphate (dihexadec-9-enoyl, n-C16:1) => Phosphatidylglycerol (dihexadec-9-enoyl, n-C16:1) + Phosphate  (periplasm)
   Genes: c_000000061316_12

76. Phosphatidylglycerol phosphate phosphatase (periplasm, n-C18:0), EC 3.1.3.27
   H2O + Phosphatidylglycerophosphate (dioctadecanoyl, n-C18:0) => Phosphatidylglycerol (dioctadecanoyl, n-C18:0) + Phosphate  (periplasm)
   Genes: c_000000061316_12

77. Phosphatidylglycerol phosphate phosphatase (periplasm, n-C18:1), EC 3.1.3.27
   H2O + Phosphatidylglycerophosphate (dioctadec-11-enoyl, n-C18:1) => Phosphatidylglycerol (dioctadec-11-enoyl, n-C18:1) + Phosphate  (periplasm)
   Genes: c_000000061316_12

78. Phospholipase A1 (phosphatidylethanolamine, n-C12:0) (periplasm)
   H2O + Phosphatidylethanolamine (didodecanoyl, n-C12:0) => 2-Acyl-sn-glycero-3-phosphoethanolamine (n-C12:0) + Dodecanoate (n-C12:0) + H+  (periplasm)

79. Phospholipase A1 (phosphatidylethanolamine, n-C14:1) (periplasm)
   H2O + Phosphatidylethanolamine (ditetradec-7-enoyl, n-C14:1) => 2-Acyl-sn-glycero-3-phosphoethanolamine (n-C14:1) + H+ + Tetradecenoate (n-C14:1)  (periplasm)

80. Phospholipase A1 (phosphatidylethanolamine, n-C16:1) (periplasm)
   H2O + Phosphatidylethanolamine (dihexadec-9enoyl, n-C16:1) => 2-Acyl-sn-glycero-3-phosphoethanolamine (n-C16:1) + H+ + Hexadecenoate (n-C16:1)  (periplasm)

81. Diacylglycerol kinase (n-C16:0), EC 2.7.1.107
   1,2-Diacyl-sn-glycerol (dihexadecanoyl, n-C16:0) + ATP => ADP + H+ + 1,2-dihexadecanoyl-sn-glycerol 3-phosphate  (cytosol)

82. CDP-diacylglycerol synthetase (n-C16:0), EC 2.7.7.41
   CTP + H+ + 1,2-dihexadecanoyl-sn-glycerol 3-phosphate => CDP-1,2-dihexadecanoylglycerol + Diphosphate  (cytosol)
   Genes: c_000000079724_7

83. Phosphatidate phosphatase (n-C16:0), EC 3.1.3.4
   H2O + 1,2-dihexadecanoyl-sn-glycerol 3-phosphate => 1,2-Diacyl-sn-glycerol (dihexadecanoyl, n-C16:0) + Phosphate  (cytosol)
   Genes: c_000000052598_4

84. Diacylglycerol kinase (n-C18:0)
   1,2-Diacyl-sn-glycerol (dioctadecanoyl, n-C18:0) + ATP => ADP + H+ + 1,2-dioctadecanoyl-sn-glycerol 3-phosphate  (cytosol)

85. CDP-diacylglycerol synthetase (n-C18:0), EC 2.7.7.41
   CTP + H+ + 1,2-dioctadecanoyl-sn-glycerol 3-phosphate => CDP-1,2-dioctadecanoylglycerol + Diphosphate  (cytosol)
   Genes: c_000000079724_7

86. Phosphatidate phosphatase (n-C18:0)
   H2O + 1,2-dioctadecanoyl-sn-glycerol 3-phosphate => 1,2-Diacyl-sn-glycerol (dioctadecanoyl, n-C18:0) + Phosphate  (cytosol)
   Genes: c_000000052598_4

87. Diacylglycerol kinase (n-C18:1)
   1,2-Diacyl-sn-glycerol (dioctadec-11-enoyl, n-C18:1) + ATP => ADP + H+ + 1,2-dioctadec-11-enoyl-sn-glycerol 3-phosphate  (cytosol)

88. CDP-diacylglycerol synthetase (n-C18:1), EC 2.7.7.41
   CTP + H+ + 1,2-dioctadec-11-enoyl-sn-glycerol 3-phosphate => CDP-1,2-dioctadec-11-enoylglycerol + Diphosphate  (cytosol)
   Genes: c_000000079724_7

89. Phosphatidate phosphatase (n-C18:1)
   H2O + 1,2-dioctadec-11-enoyl-sn-glycerol 3-phosphate => 1,2-Diacyl-sn-glycerol (dioctadec-11-enoyl, n-C18:1) + Phosphate  (cytosol)
   Genes: c_000000052598_4